EMBL GEMs Calothrix sp PCC 6303: Transport, extracellular
Organism: Calothrix sp PCC 6303
28 reactions and 9 genes.
The model file names no subsystems; reactions are grouped by the subsystem or pathway that their identifiers have in BiGG, VMH, KEGG or MetaCyc, so a group may be only a fragment of its pathway.

1. Acetaldehyde reversible transport (ACALDt)
   Acetaldehyde [extracellular space] <=> Acetaldehyde [cytosol]
   Genes: none (spontaneous)

2. L arganine reversible transport via proton symport (ARGt2r)
   L-Arginine [extracellular space] + H+ [extracellular space] => L-Arginine [cytosol] + H+ [cytosol]
   Genes: WP_015200805.1

3. Butyrate transport via proton symport, reversible (BUTt2r)
   Butyrate (n-C4:0) [extracellular space] + H+ [extracellular space] <=> Butyrate (n-C4:0) [cytosol] + H+ [cytosol]

4. Benzoate transport (diffusion) (BZt)
   Benzoate [extracellular space] <=> Benzoate [cytosol]
   Genes: none (spontaneous)

5. Lysine/Cadaverine antiporter (CADVt)
   1,5-Diaminopentane [cytosol] + H+ [extracellular space] + L-Lysine [extracellular space] => H+ [cytosol] + L-Lysine [cytosol] + 1,5-Diaminopentane [extracellular space]

6. CO2 transporter via diffusion (CO2t)
   CO2 [extracellular space] <=> CO2 [cytosol]
   Genes: none (spontaneous)

7. Deoxyadenosine transport in via proton symport (DADNt2)
   Deoxyadenosine [extracellular space] + H+ [extracellular space] => Deoxyadenosine [cytosol] + H+ [cytosol]
   Genes: WP_015197313.1

8. M-diaminopimelic acid ABC transport (DAPabc)
   ATP [cytosol] + H2O [cytosol] + Meso-2,6-Diaminoheptanedioate [extracellular space] => Meso-2,6-Diaminoheptanedioate [cytosol] + ADP [cytosol] + H+ [cytosol] + Phosphate [cytosol]

9. Deoxycytidine transport in via proton symport (DCYTt2)
   Deoxycytidine [extracellular space] + H+ [extracellular space] => Deoxycytidine [cytosol] + H+ [cytosol]
   Genes: WP_015197313.1

10. Deoxyuridine transport in via proton symport (DURIt2)
   Deoxyuridine [extracellular space] + H+ [extracellular space] => Deoxyuridine [cytosol] + H+ [cytosol]
   Genes: WP_015197313.1

11. Ethanolamine transport via diffusion  extracellular (ETHAt)
   Ethanolamine [extracellular space] <=> Ethanolamine [cytosol]

12. Glyceraldehyde facilitated diffusion (GLYALDt)
   D-Glyceraldehyde [extracellular space] <=> D-Glyceraldehyde [cytosol]

13. Guanosine transport in via proton symport (GSNt2)
   Guanosine [extracellular space] + H+ [extracellular space] => Guanosine [cytosol] + H+ [cytosol]

14. Guanine reversible transport via proton symport (GUAt2r)
   Guanine [extracellular space] + H+ [extracellular space] => Guanine [cytosol] + H+ [cytosol]
   Genes: WP_015197717.1

15. H2O transport via diffusion (H2Ot)
   H2O [extracellular space] <=> H2O [cytosol]
   Genes: none (spontaneous)

16. H2St
   Hydrogen sulfide [extracellular space] <=> Hydrogen sulfide [cytosol]
   Genes: none (spontaneous)

17. Hypoxanthine reversible transport via proton symport (HXANt2r)
   H+ [extracellular space] + Hypoxanthine [extracellular space] => H+ [cytosol] + Hypoxanthine [cytosol]
   Genes: WP_015197717.1

18. Potassium reversible transport  via proton symport (Kt2r)
   H+ [extracellular space] + Potassium [extracellular space] => H+ [cytosol] + Potassium [cytosol]
   Genes: WP_015196176.1

19. Methanol diffusion (MEOHt2)
   Methanol [extracellular space] <=> Methanol [cytosol]

20. Sodium proton antiporter  HNA is 11 (NAt3_1)
   Sodium [cytosol] + H+ [extracellular space] => H+ [cytosol] + Sodium [extracellular space]
   Genes: WP_015199045.1 or WP_015199965.1

21. Ammonia reversible transport (NH4t)
   Ammonium [extracellular space] <=> Ammonium [cytosol]
   Genes: WP_015199365.1 (can also be spontaneous)

22. NO transport (diffusion) (NOt)
   Nitric oxide [extracellular space] <=> Nitric oxide [cytosol]

23. O2 transport  diffusion (O2t)
   O2 [extracellular space] <=> O2 [cytosol]
   Genes: none (spontaneous)

24. Phosphate reversible transport via symport (PIt2r)
   H+ [extracellular space] + Phosphate [extracellular space] <=> H+ [cytosol] + Phosphate [cytosol]
   Genes: WP_015199759.1

25. Putrescine/ornithine antiporter (PTRCORNt7)
   Ornithine [cytosol] + Putrescine [extracellular space] <=> Putrescine [cytosol] + Ornithine [extracellular space]
   Genes: WP_015197407.1

26. Spermidine transport out via proton antiport (SPMDt3)
   Spermidine [cytosol] + H+ [extracellular space] => H+ [cytosol] + Spermidine [extracellular space]

27. Uridine transport in via proton symport (URIt2)
   H+ [extracellular space] + Uridine [extracellular space] => H+ [cytosol] + Uridine [cytosol]
   Genes: WP_015197313.1

28. Xanthosine transport in via proton symport (XTSNt2)
   H+ [extracellular space] + Xanthosine [extracellular space] <=> H+ [cytosol] + Xanthosine [cytosol]